One subsystem of GCF_964063445.1_Pediococcus_parvulus_IOEB-8801_protein_gapfilled_noO2_appliedMedium (Shinzen31/content), a genome-scale metabolic model of an organism or community that the file does not name: 3 reactions and 2 genes.
The model file names no subsystems; reactions are grouped by the subsystem or pathway that their identifiers have in BiGG, VMH, KEGG or MetaCyc, so a group may be only a fragment of its pathway.

1. S-(hydroxymethyl)glutathione synthase, EC 4.4.1.22
   Formaldehyde + GSH <=> S-(Hydroxymethyl)glutathione  (cytosol)

2. ATP:D-fructose-6-phosphate 1-phosphotransferase, EC 2.7.1.11
   ATP + D-fructose-6-phosphate => ADP + H+ + D-fructose-1,6-bisphosphate  (cytosol)
   Genes: WP_057782265.1

3. D-fructose-1,6-bisphosphate D-glyceraldehyde-3-phosphate-lyase (glycerone-phosphate-forming), EC 4.1.2.13
   D-fructose-1,6-bisphosphate <=> Glycerone-phosphate + Glyceraldehyde3-phosphate  (cytosol)
   Genes: WP_057784668.1

Genes: WP_057784668.1, WP_057782265.1

Subsystem: Methane metabolism